Galactose metabolism in Gardnerella vaginalis
Subsystem of 2702.488 (emmamglass/bacterialvaginosis_interactions), a genome-scale metabolic model of Gardnerella vaginalis. It holds 14 reactions and 16 genes.
The model file names no subsystems; reactions are grouped by the subsystem or pathway that their identifiers have in BiGG, VMH, KEGG or MetaCyc, so a group may be only a fragment of its pathway.
Identifiers like lrs:PX52LOC_03356 are KEGG genes, often of other species, which seem to stand in for this genome's matching genes.

- beta-Lactose + H2O <=> beta D-Galactose + ALPHA-D-GLUCOSE in the cytosol. Lactose galactohydrolase (EC 3.2.1.108), encoded by lrs:PX52LOC_03356 or alus:STSP2_02529 or tit:Thit_0052 or gvh:HMPREF9231_1385.
- Melibiose + H2O <=> alpha-D-Galactose + ALPHA-D-GLUCOSE in the cytosol. Melibiose Galactohydrolase (EC 3.2.1.22), encoded by bcor:BCOR_0138.
- Melitose + H2O <=> Sucrose + alpha-D-Galactose in the cytosol. R06070 (EC 3.2.1.-, 3.2.1.22), encoded by bcor:BCOR_0138.
- H2O + Sucrose <=> D-Fructose + ALPHA-D-GLUCOSE in the cytosol. Sucrose Alpha-Glucohydrolase (EC 3.2.1.10, 3.2.1.20, 3.2.1.26), encoded by ane:AN27039_2097 or bfr:BF1397 or gwc:GWCH70_0704 or gvg:HMPREF0421_20204.
- Stachyose + H2O <=> Melitose + alpha-D-Galactose in the cytosol. R03634 (EC 3.2.1.22), encoded by bcor:BCOR_0138.
- UDP-glucose <=> UDP-galactose in the cytosol. 4-epimerase (EC 5.1.3.2), encoded by gvg:HMPREF0421_21174 or con:TQ29_09885.
- UDP-galactose <=> UDP-D-galacto-1,4-furanose in the cytosol. UDP-D-galactopyranose furanomutase (EC 5.4.99.9), encoded by gvg:HMPREF0421_20414 or lacy:A4V08_23345.
- D-Galactose 1-phosphate + UDP-glucose <=> UDP-galactose + Glucose-1-phosphate in the cytosol. UDPglucose:alpha-D-galactose-1-phosphate uridylyltransferase (EC 2.7.7.12), encoded by gvg:HMPREF0421_21183 or gvg:HMPREF0421_21097.
- Manninotriose + H2O <=> Galactose + Melibiose in the cytosol. Manninotriose Galactohydrolase (EC 3.2.1.22), encoded by bcor:BCOR_0138.
- Galactosylglycerol + H2O <=> Glycerol + Galactose in the cytosol. Galactosylglycerol Galactohydrolase (EC 3.2.1.22), encoded by bcor:BCOR_0138.
- Melibiitol + H2O <=> Sorbitol + Galactose in the cytosol. Melibiitol Galactohydrolase (EC 3.2.1.22), encoded by bcor:BCOR_0138.
- Epimelibiose + H2O <=> D-Mannose + Galactose in the cytosol. Epimelibiose Galactohydrolase (EC 3.2.1.22), encoded by bcor:BCOR_0138.
- Galactinol + H2O <=> Galactose + L-Inositol in the cytosol. 3-O-Alpha-D-Galactosyl-1D-Myo-Inositol Galactohydrolase (EC 3.2.1.22), encoded by bcor:BCOR_0138.
- ATP + Galactose <=> ADP + H+ + D-Galactose 1-phosphate in the cytosol. ATP:D-galactose 1-phosphotransferase (EC 2.7.1.6), encoded by gvg:HMPREF0421_21182.